# De Novo Triacylglycerol Biosynthesis TG(18:3(9Z,12Z,15Z)/18:1(11Z)/22:6(4Z,7Z,10Z,13Z,16Z,19Z)) (SMP0025679, PW026554)

Organism: Homo sapiens
Category: Metabolite Pathway / Metabolic

## Steps
1. NADH + Dihydroxyacetone phosphate + Hydrogen Ion => NAD + Glycerol 3-phosphate; catalyst: Glycerol-3-phosphate dehydrogenase [NAD(+)], cytoplasmic (GPD1)
2. alpha-Linolenoyl-CoA + Glycerol 3-phosphate => Coenzyme A + LPA(18:3(9Z,12Z,15Z)/0:0); catalyst: Glycerol-3-phosphate acyltransferase 1, mitochondrial (GPAM)
3. LPA(18:3(9Z,12Z,15Z)/0:0) + cis-Vaccenoyl-CoA => Coenzyme A + PA(18:3(9Z,12Z,15Z)/18:1(11Z)); catalyst: 1-acyl-sn-glycerol-3-phosphate acyltransferase alpha (AGPAT1)
4. Water + PA(18:3(9Z,12Z,15Z)/18:1(11Z)) => DG(18:3(9Z,12Z,15Z)/18:1(11Z)/0:0) + Phosphate; catalyst: Phosphatidate phosphatase LPIN1 (LPIN1)
5. DG(18:3(9Z,12Z,15Z)/18:1(11Z)/0:0) + Docosahexaenoyl-CoA => Coenzyme A + TG(18:3(9Z,12Z,15Z)/18:1(11Z)/22:6(4Z,7Z,10Z,13Z,16Z,19Z)); catalyst: Diacylglycerol O-acyltransferase 1 (DGAT1)

## Linked pathways
Glycolysis via Dihydroxyacetone phosphate

## Proteins
Glycerol-3-phosphate acyltransferase 1, mitochondrial (GPAM, Q9HCL2); Glycerol-3-phosphate dehydrogenase [NAD(+)], cytoplasmic (GPD1, P21695); 1-acyl-sn-glycerol-3-phosphate acyltransferase alpha (AGPAT1, Q99943); Diacylglycerol O-acyltransferase 1 (DGAT1, O75907); Phosphatidate phosphatase LPIN1 (LPIN1, Q14693)

## Metabolites
Coenzyme A; DG(18:3(9Z,12Z,15Z)/18:1(11Z)/0:0); Dihydroxyacetone phosphate; Docosahexaenoyl-CoA; Glycerol 3-phosphate; Hydrogen Ion; LPA(18:3(9Z,12Z,15Z)/0:0); NAD; NADH; PA(18:3(9Z,12Z,15Z)/18:1(11Z)); Phosphate; TG(18:3(9Z,12Z,15Z)/18:1(11Z)/22:6(4Z,7Z,10Z,13Z,16Z,19Z)); Water; alpha-Linolenoyl-CoA; cis-Vaccenoyl-CoA

## Description
A triglyceride (TG, triacylglycerol, TAG, or triacylglyceride) is an ester derived from glycerol and three fatty acids. Triglycerides are the main constituents of body fat in humans and other animals, as well as vegetable fat. They are also present in the blood to enable the bidirectional transference of adipose fat and blood glucose from the liver, and are a major component of human skin oils. (Wikipedia) De novo biosynthesis of triglycerides is also known as the phosphatidic acid pathway, and it is mainly associated with the liver and adipose tissue. All membrane-localized enzymes are coloured dark green in the image. First, dihydroxyacetone phosphate (or glycerone phosphate) from glycolysis is used by the cytosolic enzyme glycerol-3-phosphate dehydrogenase [NAD(+)] to synthesize sn-glycerol 3-phosphate. Second, the mitochondrial outer membrane enzyme glycerol-3-phosphate acyltransferase esterifies an acyl-group to the sn-1 position of sn-glycerol 3-phosphate to form 1-acyl-sn-glycerol 3-phosphate (lysophosphatidic acid or LPA). The next three steps are localized to the endoplasmic reticulum membrane. The enzyme 1-acyl-sn-glycerol-3-phosphate acyltransferase converts LPA into phosphatidic acid (1,2-diacyl-sn-glycerol 3-phosphate) by esterifying an acyl-group to the sn-2 position of the glycerol backbone. Next, magnesium-dependent phosphatidate phosphatase catalyzes the conversion of phosphatidic acid into diacylglycerol. Last, the enzyme diacylglycerol O-acyltransferase synthesizes triacylglycerol from diacylglycerol and a fatty acyl-CoA.

## References
PMID 18238778, PMID 21873652, PMID 16214399, PMID 8944226, PMID 24549054, PMID 7772607, PMID 14702039, PMID 17974005